A KEGG organism pathway
Organism: Thiomonas intermedia (Prokaryotes > Bacteria > Betaproteobacteria > Thiomonas)
Projected from a reference pathway through KEGG orthologs, so not all of it need apply to this organism.

[Reaction sequence 1]
1. Pyruvate => (S)-2-Acetolactate. (S)-2-Acetolactate + CO2 <=> 2 Pyruvate (R00226, EC 2.2.1.6). Catalysed by acetolactate synthase I/II/III large subunit: Tint_2154; acetolactate synthase I/III small subunit: Tint_2153.
2. (S)-2-Acetolactate <=> 3-Hydroxy-3-methyl-2-oxobutanoic acid (R05071, EC 1.1.1.86). Catalysed by ketol-acid reductoisomerase: Tint_2152.
3. 3-Hydroxy-3-methyl-2-oxobutanoic acid => (R)-2,3-Dihydroxy-3-methylbutanoate. (R)-2,3-Dihydroxy-3-methylbutanoate + NADP+ <=> 3-Hydroxy-3-methyl-2-oxobutanoic acid + NADPH + H+ (R04440, EC 1.1.1.86). Catalysed by ketol-acid reductoisomerase: Tint_2152.
  Alternative to steps 2-3: (S)-2-Acetolactate => (R)-2,3-Dihydroxy-3-methylbutanoate. (R)-2,3-Dihydroxy-3-methylbutanoate + NADP+ <=> (S)-2-Acetolactate + NADPH + H+ (R04439, EC 1.1.1.86). Catalysed by ketol-acid reductoisomerase: Tint_2152.
4. (R)-2,3-Dihydroxy-3-methylbutanoate => 3-Methyl-2-oxobutanoic acid. (R)-2,3-Dihydroxy-3-methylbutanoate <=> 3-Methyl-2-oxobutanoic acid + H2O (R04441, EC 4.2.1.9). Catalysed by dihydroxy-acid dehydratase: Tint_1427, Tint_1637.
5. 3-Methyl-2-oxobutanoic acid <=> L-Valine. L-Valine + 2-Oxoglutarate <=> 3-Methyl-2-oxobutanoic acid + L-Glutamate (R01214, EC 2.6.1.42). Catalysed by branched-chain amino acid aminotransferase: Tint_2765.
6. New starting compound: 2-Oxobutanoate => (S)-2-Aceto-2-hydroxybutanoate. Pyruvate + 2-Oxobutanoate <=> (S)-2-Aceto-2-hydroxybutanoate + CO2 (R08648, EC 2.2.1.6). Catalysed by acetolactate synthase I/II/III large subunit: Tint_2154; acetolactate synthase I/III small subunit: Tint_2153.
7. (S)-2-Aceto-2-hydroxybutanoate <=> (R)-3-Hydroxy-3-methyl-2-oxopentanoate (R05069, EC 1.1.1.86). Catalysed by ketol-acid reductoisomerase: Tint_2152.
8. (R)-3-Hydroxy-3-methyl-2-oxopentanoate => (R)-2,3-Dihydroxy-3-methylpentanoate. (R)-2,3-Dihydroxy-3-methylpentanoate + NADP+ <=> (R)-3-Hydroxy-3-methyl-2-oxopentanoate + NADPH + H+ (R05068, EC 1.1.1.86). Catalysed by ketol-acid reductoisomerase: Tint_2152.
9. (R)-2,3-Dihydroxy-3-methylpentanoate => (S)-3-Methyl-2-oxopentanoic acid. (R)-2,3-Dihydroxy-3-methylpentanoate <=> (S)-3-Methyl-2-oxopentanoic acid + H2O (R05070, EC 4.2.1.9). Catalysed by dihydroxy-acid dehydratase: Tint_1427, Tint_1637.
10. (S)-3-Methyl-2-oxopentanoic acid <=> L-Isoleucine. L-Isoleucine + 2-Oxoglutarate <=> (S)-3-Methyl-2-oxopentanoic acid + L-Glutamate (R02199, EC 2.6.1.42). Catalysed by branched-chain amino acid aminotransferase: Tint_2765.

[Reaction sequence 2]
1. L-Aspartate => 4-Phospho-L-aspartate. ATP + L-Aspartate <=> ADP + 4-Phospho-L-aspartate (R00480, EC 2.7.2.4). Catalysed by aspartate kinase: Tint_0427.
2. 4-Phospho-L-aspartate => L-Aspartate 4-semialdehyde. L-Aspartate 4-semialdehyde + Orthophosphate + NADP+ <=> 4-Phospho-L-aspartate + NADPH + H+ (R02291, EC 1.2.1.11). Catalysed by aspartate-semialdehyde dehydrogenase: Tint_2328.
3. L-Aspartate 4-semialdehyde => (2S,4S)-4-Hydroxy-2,3,4,5-tetrahydrodipicolinate. L-Aspartate 4-semialdehyde + Pyruvate <=> (2S,4S)-4-Hydroxy-2,3,4,5-tetrahydrodipicolinate + H2O (R10147, EC 4.3.3.7). Catalysed by 4-hydroxy-tetrahydrodipicolinate synthase: Tint_0786.
4. (2S,4S)-4-Hydroxy-2,3,4,5-tetrahydrodipicolinate => 2,3,4,5-Tetrahydrodipicolinate. 2,3,4,5-Tetrahydrodipicolinate + NAD+ + H2O <=> (2S,4S)-4-Hydroxy-2,3,4,5-tetrahydrodipicolinate + NADH + H+ (R04198, EC 1.17.1.8). Catalysed by 4-hydroxy-tetrahydrodipicolinate reductase: Tint_0038. Alternatively: 2,3,4,5-Tetrahydrodipicolinate + NADP+ + H2O <=> (2S,4S)-4-Hydroxy-2,3,4,5-tetrahydrodipicolinate + NADPH + H+ (R04199, EC 1.17.1.8). Catalysed by 4-hydroxy-tetrahydrodipicolinate reductase: Tint_0038.
5. 2,3,4,5-Tetrahydrodipicolinate => N-Succinyl-2-L-amino-6-oxoheptanedioate. Succinyl-CoA + 2,3,4,5-Tetrahydrodipicolinate + H2O <=> CoA + N-Succinyl-2-L-amino-6-oxoheptanedioate (R04365, EC 2.3.1.117). Catalysed by 2,3,4,5-tetrahydropyridine-2,6-dicarboxylate N-succinyltransferase: Tint_1751.
6. N-Succinyl-2-L-amino-6-oxoheptanedioate => N-Succinyl-LL-2,6-diaminoheptanedioate. N-Succinyl-LL-2,6-diaminoheptanedioate + 2-Oxoglutarate <=> N-Succinyl-2-L-amino-6-oxoheptanedioate + L-Glutamate (R04475, EC 2.6.1.17). Catalysed by acetylornithine/N-succinyldiaminopimelate aminotransferase: Tint_0932; N-succinyldiaminopimelate aminotransferase: Tint_1752.
7. N-Succinyl-LL-2,6-diaminoheptanedioate => LL-2,6-Diaminoheptanedioate. N-Succinyl-LL-2,6-diaminoheptanedioate + H2O <=> Succinate + LL-2,6-Diaminoheptanedioate (R02734, EC 3.5.1.18). Catalysed by succinyl-diaminopimelate desuccinylase: Tint_1749, Tint_2244.
8. LL-2,6-Diaminoheptanedioate <=> meso-2,6-Diaminoheptanedioate (R02735, EC 5.1.1.7). Catalysed by diaminopimelate epimerase: Tint_2229.
9. meso-2,6-Diaminoheptanedioate => L-Lysine. meso-2,6-Diaminoheptanedioate <=> L-Lysine + CO2 (R00451, EC 4.1.1.20). Catalysed by diaminopimelate decarboxylase: Tint_0658.

[Reaction sequence 3]
1. 5-Phospho-alpha-D-ribose 1-diphosphate => 1-(5-Phospho-D-ribosyl)-ATP. 1-(5-Phospho-D-ribosyl)-ATP + Diphosphate <=> ATP + 5-Phospho-alpha-D-ribose 1-diphosphate (R01071, EC 2.4.2.17). Catalysed by ATP phosphoribosyltransferase: Tint_0861; ATP phosphoribosyltransferase regulatory subunit: Tint_1764.
2. 1-(5-Phospho-D-ribosyl)-ATP => Phosphoribosyl-AMP. 1-(5-Phospho-D-ribosyl)-ATP + H2O <=> Phosphoribosyl-AMP + Diphosphate (R04035, EC 3.6.1.31). Catalysed by phosphoribosyl-AMP cyclohydrolase / phosphoribosyl-ATP pyrophosphohydrolase: Tint_0868.
3. Phosphoribosyl-AMP => 5-(5-Phospho-D-ribosylaminoformimino)-1-(5-phosphoribosyl)-imidazole-4-carboxamide. Phosphoribosyl-AMP + H2O <=> 5-(5-Phospho-D-ribosylaminoformimino)-1-(5-phosphoribosyl)-imidazole-4-carboxamide (R04037, EC 3.5.4.19). Catalysed by phosphoribosyl-AMP cyclohydrolase / phosphoribosyl-ATP pyrophosphohydrolase: Tint_0868.
4. 5-(5-Phospho-D-ribosylaminoformimino)-1-(5-phosphoribosyl)-imidazole-4-carboxamide <=> N-(5'-Phospho-D-1'-ribulosylformimino)-5-amino-1-(5''-phospho-D-ribosyl)-4-imidazolecarboxamide (R04640, EC 5.3.1.16). Catalysed by phosphoribosylformimino-5-aminoimidazole carboxamide ribotide isomerase: Tint_0866.
5. N-(5'-Phospho-D-1'-ribulosylformimino)-5-amino-1-(5''-phospho-D-ribosyl)-4-imidazolecarboxamide => D-erythro-1-(Imidazol-4-yl)glycerol 3-phosphate. N-(5'-Phospho-D-1'-ribulosylformimino)-5-amino-1-(5''-phospho-D-ribosyl)-4-imidazolecarboxamide + L-Glutamine <=> D-erythro-1-(Imidazol-4-yl)glycerol 3-phosphate + 1-(5'-Phosphoribosyl)-5-amino-4-imidazolecarboxamide + L-Glutamate (R04558, EC 4.3.2.10). Catalysed by imidazole glycerol-phosphate synthase subunit HisF: Tint_0867; imidazole glycerol-phosphate synthase subunit HisH: Tint_0865.
6. D-erythro-1-(Imidazol-4-yl)glycerol 3-phosphate => 3-(Imidazol-4-yl)-2-oxopropyl phosphate. D-erythro-1-(Imidazol-4-yl)glycerol 3-phosphate <=> 3-(Imidazol-4-yl)-2-oxopropyl phosphate + H2O (R03457, EC 4.2.1.19). Catalysed by imidazoleglycerol-phosphate dehydratase: Tint_0864.
7. 3-(Imidazol-4-yl)-2-oxopropyl phosphate => L-Histidinol phosphate. L-Histidinol phosphate + 2-Oxoglutarate <=> 3-(Imidazol-4-yl)-2-oxopropyl phosphate + L-Glutamate (R03243, EC 2.6.1.9). Catalysed by histidinol-phosphate aminotransferase: Tint_0863, Tint_1869.
8. L-Histidinol phosphate => L-Histidinol. L-Histidinol phosphate + H2O <=> L-Histidinol + Orthophosphate (R03013, EC 3.1.3.15). Catalysed by histidinol-phosphatase: Tint_1028.
9. L-Histidinol => L-Histidinal. L-Histidinol + NAD+ <=> L-Histidinal + NADH + H+ (R03012, EC 1.1.1.23). Catalysed by histidinol dehydrogenase: Tint_0862.
10. L-Histidinal => L-Histidine. L-Histidinal + H2O + NAD+ <=> L-Histidine + NADH + H+ (R01163, EC 1.1.1.23). Catalysed by histidinol dehydrogenase: Tint_0862.

[Reaction sequence 4]
1. Phosphoenolpyruvate + D-Erythrose 4-phosphate => 2-Dehydro-3-deoxy-D-arabino-heptonate 7-phosphate. Phosphoenolpyruvate + D-Erythrose 4-phosphate + H2O <=> 2-Dehydro-3-deoxy-D-arabino-heptonate 7-phosphate + Orthophosphate (R01826, EC 2.5.1.54). Catalysed by 3-deoxy-7-phosphoheptulonate synthase: Tint_0334, Tint_2784, Tint_2861.
2. 2-Dehydro-3-deoxy-D-arabino-heptonate 7-phosphate => 3-Dehydroquinate. 2-Dehydro-3-deoxy-D-arabino-heptonate 7-phosphate <=> 3-Dehydroquinate + Orthophosphate (R03083, EC 4.2.3.4). Catalysed by 3-dehydroquinate synthase: Tint_0668.
3. 3-Dehydroquinate => 3-Dehydroshikimate. 3-Dehydroquinate <=> 3-Dehydroshikimate + H2O (R03084, EC 4.2.1.10). Catalysed by 3-dehydroquinate dehydratase II: Tint_2369.
4. 3-Dehydroshikimate => Shikimate. Shikimate + NADP+ <=> 3-Dehydroshikimate + NADPH + H+ (R02413, EC 1.1.1.25). Catalysed by shikimate dehydrogenase: Tint_2534.
5. Shikimate => Shikimate 3-phosphate. ATP + Shikimate <=> ADP + Shikimate 3-phosphate (R02412, EC 2.7.1.71). Catalysed by shikimate kinase: Tint_0667.
6. Shikimate 3-phosphate => 5-O-(1-Carboxyvinyl)-3-phosphoshikimate. Phosphoenolpyruvate + Shikimate 3-phosphate <=> Orthophosphate + 5-O-(1-Carboxyvinyl)-3-phosphoshikimate (R03460, EC 2.5.1.19). Catalysed by 3-phosphoshikimate 1-carboxyvinyltransferase: Tint_1867.
7. 5-O-(1-Carboxyvinyl)-3-phosphoshikimate => Chorismate. 5-O-(1-Carboxyvinyl)-3-phosphoshikimate <=> Chorismate + Orthophosphate (R01714, EC 4.2.3.5). Catalysed by chorismate synthase: Tint_2555.

[Reaction sequence 5]
1. Chorismate => Anthranilate. Chorismate + Ammonia <=> Anthranilate + Pyruvate + H2O (R00985, EC 4.1.3.27). Catalysed by anthranilate synthase component I: Tint_3117; anthranilate synthase component II: Tint_3116. Alternatively: Chorismate + L-Glutamine <=> Anthranilate + Pyruvate + L-Glutamate (R00986, EC 4.1.3.27). Catalysed by anthranilate synthase component I: Tint_3117; anthranilate synthase component II: Tint_3116.
2. Anthranilate => N-(5-Phospho-D-ribosyl)anthranilate. N-(5-Phospho-D-ribosyl)anthranilate + Diphosphate <=> Anthranilate + 5-Phospho-alpha-D-ribose 1-diphosphate (R01073, EC 2.4.2.18). Catalysed by anthranilate phosphoribosyltransferase: Tint_3115.
3. N-(5-Phospho-D-ribosyl)anthranilate <=> 1-(2-Carboxyphenylamino)-1-deoxy-D-ribulose 5-phosphate (R03509, EC 5.3.1.24). Catalysed by phosphoribosylanthranilate isomerase: Tint_2325.
4. 1-(2-Carboxyphenylamino)-1-deoxy-D-ribulose 5-phosphate => Indoleglycerol phosphate. 1-(2-Carboxyphenylamino)-1-deoxy-D-ribulose 5-phosphate <=> Indoleglycerol phosphate + CO2 + H2O (R03508, EC 4.1.1.48). Catalysed by indole-3-glycerol phosphate synthase: Tint_3114.
5. Indoleglycerol phosphate => L-Tryptophan. L-Serine + Indoleglycerol phosphate <=> L-Tryptophan + D-Glyceraldehyde 3-phosphate + H2O (R02722, EC 4.2.1.20). Catalysed by tryptophan synthase alpha chain: Tint_2323; tryptophan synthase beta chain: Tint_1388, Tint_2324.

[Reaction sequence 6]
1. Glycerone phosphate <=> D-Glyceraldehyde 3-phosphate. D-Glyceraldehyde 3-phosphate <=> Glycerone phosphate (R01015, EC 5.3.1.1). Catalysed by triosephosphate isomerase (TIM): Tint_2270.
2. D-Glyceraldehyde 3-phosphate <=> 3-Phospho-D-glyceroyl phosphate. D-Glyceraldehyde 3-phosphate + Orthophosphate + NAD+ <=> 3-Phospho-D-glyceroyl phosphate + NADH + H+ (R01061, EC 1.2.1.12). Catalysed by glyceraldehyde 3-phosphate dehydrogenase (phosphorylating): Tint_0140.
3. 3-Phospho-D-glyceroyl phosphate <=> 3-Phospho-D-glycerate. ATP + 3-Phospho-D-glycerate <=> ADP + 3-Phospho-D-glyceroyl phosphate (R01512, EC 2.7.2.3). Catalysed by phosphoglycerate kinase: Tint_0141.
4. 3-Phospho-D-glycerate <=> 2-Phospho-D-glycerate. 2-Phospho-D-glycerate <=> 3-Phospho-D-glycerate (R01518, EC 5.4.2.11). Catalysed by 2,3-bisphosphoglycerate-dependent phosphoglycerate mutase: Tint_0736; 2,3-bisphosphoglycerate-dependent phosphoglycerate mutase: Tint_0224.
5. 2-Phospho-D-glycerate <=> Phosphoenolpyruvate. 2-Phospho-D-glycerate <=> Phosphoenolpyruvate + H2O (R00658, EC 4.2.1.11). Catalysed by enolase 1/2/3: Tint_0448, Tint_1710, Tint_2284.
6. Phosphoenolpyruvate => Pyruvate. ATP + Pyruvate <=> ADP + Phosphoenolpyruvate (R00200, EC 2.7.1.40). Catalysed by pyruvate kinase: Tint_0807, Tint_2191.

[Reaction sequence 7]
1. L-Aspartate => 4-Phospho-L-aspartate. Reaction R00480 (Tint_0427), as in step 1 of reaction sequence 2.
2. 4-Phospho-L-aspartate => L-Aspartate 4-semialdehyde. Reaction R02291 (Tint_2328), as in step 2 of reaction sequence 2.
3. L-Aspartate 4-semialdehyde => L-Homoserine. L-Homoserine + NAD+ <=> L-Aspartate 4-semialdehyde + NADH + H+ (R01773, EC 1.1.1.3). Catalysed by homoserine dehydrogenase: Tint_2112. Alternatively: L-Homoserine + NADP+ <=> L-Aspartate 4-semialdehyde + NADPH + H+ (R01775, EC 1.1.1.3). Catalysed by homoserine dehydrogenase: Tint_2112.
4. L-Homoserine => O-Phospho-L-homoserine. ATP + L-Homoserine <=> ADP + O-Phospho-L-homoserine (R01771, EC 2.7.1.39). Catalysed by homoserine kinase type II: Tint_1246.
5. O-Phospho-L-homoserine => L-Threonine. O-Phospho-L-homoserine + H2O <=> L-Threonine + Orthophosphate (R01466, EC 4.2.3.1). Catalysed by threonine synthase: Tint_2111.

[Reaction sequence 8]
1. L-Glutamate => N-Acetyl-L-glutamate. Acetyl-CoA + L-Glutamate <=> CoA + N-Acetyl-L-glutamate (R00259, EC 2.3.1.1). Catalysed by glutamate N-acetyltransferase / amino-acid N-acetyltransferase: Tint_0374; amino-acid N-acetyltransferase: Tint_1066.
2. N-Acetyl-L-glutamate => N-Acetyl-L-glutamate 5-phosphate. ATP + N-Acetyl-L-glutamate <=> ADP + N-Acetyl-L-glutamate 5-phosphate (R02649, EC 2.7.2.8). Catalysed by acetylglutamate kinase: Tint_0543.
3. N-Acetyl-L-glutamate 5-phosphate => N-Acetyl-L-glutamate 5-semialdehyde. N-Acetyl-L-glutamate 5-semialdehyde + Orthophosphate + NADP+ <=> N-Acetyl-L-glutamate 5-phosphate + NADPH + H+ (R03443, EC 1.2.1.38). Catalysed by N-acetyl-gamma-glutamyl-phosphate reductase: Tint_0080.
4. N-Acetyl-L-glutamate 5-semialdehyde => N-Acetylornithine. N-Acetylornithine + 2-Oxoglutarate <=> N-Acetyl-L-glutamate 5-semialdehyde + L-Glutamate (R02283, EC 2.6.1.11). Catalysed by acetylornithine/N-succinyldiaminopimelate aminotransferase: Tint_0932.
5. N-Acetylornithine => L-Ornithine. N-Acetylornithine + L-Glutamate <=> L-Ornithine + N-Acetyl-L-glutamate (R02282, EC 2.3.1.35). Catalysed by glutamate N-acetyltransferase / amino-acid N-acetyltransferase: Tint_0374.

[Reaction sequence 9]
1. D-Fructose 6-phosphate + D-Glyceraldehyde 3-phosphate <=> D-Erythrose 4-phosphate + D-Xylulose 5-phosphate (R01067, EC 2.2.1.1). Catalysed by transketolase: Tint_0138.
2. D-Erythrose 4-phosphate + D-Fructose 6-phosphate <=> Sedoheptulose 7-phosphate + D-Glyceraldehyde 3-phosphate. Sedoheptulose 7-phosphate + D-Glyceraldehyde 3-phosphate <=> D-Erythrose 4-phosphate + D-Fructose 6-phosphate (R08575, EC 2.2.1.2). Catalysed by transaldolase: Tint_0133.
3. Sedoheptulose 7-phosphate + D-Glyceraldehyde 3-phosphate <=> D-Ribose 5-phosphate + D-Xylulose 5-phosphate (R01641, EC 2.2.1.1). Catalysed by transketolase: Tint_0138.
4. D-Xylulose 5-phosphate <=> D-Ribulose 5-phosphate. D-Ribulose 5-phosphate <=> D-Xylulose 5-phosphate (R01529, EC 5.1.3.1). Catalysed by ribulose-phosphate 3-epimerase: Tint_3122.
5. D-Ribulose 5-phosphate <=> D-Ribose 5-phosphate. D-Ribose 5-phosphate <=> D-Ribulose 5-phosphate (R01056, EC 5.3.1.6). Catalysed by ribose 5-phosphate isomerase A: Tint_2313.

[Reaction sequence 10]
1. Oxaloacetate + Acetyl-CoA => Citrate. Citrate + CoA <=> Acetyl-CoA + H2O + Oxaloacetate (R00351, EC 2.3.3.1, 2.3.3.5). Catalysed by citrate synthase: Tint_2335; 2-methylcitrate synthase: Tint_2344.
2. Citrate => Isocitrate. Citrate <=> cis-Aconitate + H2O (R01325, EC 4.2.1.3). Catalysed by aconitate hydratase A / 2-methylisocitrate dehydratase: Tint_2347. Then: Isocitrate <=> cis-Aconitate + H2O (R01900, EC 4.2.1.3). Catalysed by aconitate hydratase A / 2-methylisocitrate dehydratase: Tint_2347. Alternatively: Citrate <=> Isocitrate (R01324, EC 4.2.1.3). Catalysed by aconitate hydratase A / 2-methylisocitrate dehydratase: Tint_2347.
3. Isocitrate => 2-Oxoglutarate. Isocitrate + NADP+ <=> Oxalosuccinate + NADPH + H+ (R01899, EC 1.1.1.42). Catalysed by isocitrate dehydrogenase: Tint_1393. Then: Oxalosuccinate <=> 2-Oxoglutarate + CO2 (R00268, EC 1.1.1.42). Catalysed by isocitrate dehydrogenase: Tint_1393. Alternatively: Isocitrate + NADP+ <=> 2-Oxoglutarate + CO2 + NADPH + H+ (R00267, EC 1.1.1.42). Catalysed by isocitrate dehydrogenase: Tint_1393. Alternatively: Isocitrate + NAD+ <=> 2-Oxoglutarate + CO2 + NADH + H+ (R00709, EC 1.1.1.41). Catalysed by isocitrate dehydrogenase (NAD+): Tint_2512.

[Reaction sequence 11]
1. 3-Phospho-D-glycerate <=> 3-Phosphonooxypyruvate. 3-Phospho-D-glycerate + NAD+ <=> 3-Phosphonooxypyruvate + NADH + H+ (R01513, EC 1.1.1.95). Catalysed by D-3-phosphoglycerate dehydrogenase / 2-oxoglutarate reductase: Tint_3193.
2. 3-Phosphonooxypyruvate <=> O-Phospho-L-serine. O-Phospho-L-serine + 2-Oxoglutarate <=> 3-Phosphonooxypyruvate + L-Glutamate (R04173, EC 2.6.1.52). Catalysed by phosphoserine aminotransferase: Tint_1871.
3. O-Phospho-L-serine => L-Serine. O-Phospho-L-serine + H2O <=> L-Serine + Orthophosphate (R00582, EC 3.1.3.3). Catalysed by phosphoserine phosphatase: Tint_1691.

[Reaction sequence 12]
1. Chorismate <=> Prephenate (R01715, EC 5.4.99.5). Catalysed by chorismate mutase: Tint_2020; chorismate mutase / prephenate dehydratase: Tint_1870.
2. Prephenate => Phenylpyruvate. Prephenate <=> Phenylpyruvate + H2O + CO2 (R01373, EC 4.2.1.51). Catalysed by chorismate mutase / prephenate dehydratase: Tint_1870.
3. Phenylpyruvate => L-Phenylalanine. L-Phenylalanine + 2-Oxoglutarate <=> Phenylpyruvate + L-Glutamate (R00694, EC 2.6.1.57, 2.6.1.9). Catalysed by histidinol-phosphate aminotransferase: Tint_0863, Tint_1869; aromatic-amino-acid transaminase: Tint_1849.

[Reaction sequence 13]
1. Chorismate => Prephenate. Reaction R01715 (Tint_2020, Tint_1870), as in step 1 of reaction sequence 12.
2. Prephenate => 3-(4-Hydroxyphenyl)pyruvate. Prephenate + NAD+ <=> 3-(4-Hydroxyphenyl)pyruvate + CO2 + NADH + H+ (R01728, EC 1.3.1.12). Catalysed by prephenate dehydrogenase: Tint_1868.
3. 3-(4-Hydroxyphenyl)pyruvate => L-Tyrosine. L-Tyrosine + 2-Oxoglutarate <=> 3-(4-Hydroxyphenyl)pyruvate + L-Glutamate (R00734, EC 2.6.1.57, 2.6.1.9). Catalysed by histidinol-phosphate aminotransferase: Tint_0863, Tint_1869; aromatic-amino-acid transaminase: Tint_1849.

[Reaction sequence 14]
1. L-Glutamate => L-Glutamyl 5-phosphate. ATP + L-Glutamate <=> ADP + L-Glutamyl 5-phosphate (R00239, EC 2.7.2.11). Catalysed by glutamate 5-kinase: Tint_0514.
2. L-Glutamyl 5-phosphate => L-Glutamate 5-semialdehyde. L-Glutamate 5-semialdehyde + Orthophosphate + NADP+ <=> L-Glutamyl 5-phosphate + NADPH + H+ (R03313, EC 1.2.1.41). Catalysed by glutamate-5-semialdehyde dehydrogenase: Tint_2895.
3. L-Glutamate 5-semialdehyde => (S)-1-Pyrroline-5-carboxylate. L-Glutamate 5-semialdehyde <=> (S)-1-Pyrroline-5-carboxylate + H2O (R03314). Non-enzymatic.
4. (S)-1-Pyrroline-5-carboxylate => L-Proline. L-Proline + NADP+ <=> (S)-1-Pyrroline-5-carboxylate + NADPH + H+ (R01251, EC 1.5.1.2). Catalysed by pyrroline-5-carboxylate reductase: Tint_0540.

[Reaction sequence 15]
1. Carbamoyl phosphate + L-Ornithine => L-Citrulline. Carbamoyl phosphate + L-Ornithine <=> Orthophosphate + L-Citrulline (R01398, EC 2.1.3.3). Catalysed by ornithine carbamoyltransferase: Tint_0933.
2. L-Citrulline + L-Aspartate => N-(L-Arginino)succinate. ATP + L-Citrulline + L-Aspartate <=> AMP + Diphosphate + N-(L-Arginino)succinate (R01954, EC 6.3.4.5). Catalysed by argininosuccinate synthase: Tint_2223.
3. N-(L-Arginino)succinate => L-Arginine + Fumarate. N-(L-Arginino)succinate <=> Fumarate + L-Arginine (R01086, EC 4.3.2.1). Catalysed by argininosuccinate lyase: Tint_0529.

[Reaction sequence 16 (genes listed for only part of it)]
1. L-Aspartate => 4-Phospho-L-aspartate. Reaction R00480 (Tint_0427), as in step 1 of reaction sequence 2.
2. 4-Phospho-L-aspartate => L-Aspartate 4-semialdehyde. Reaction R02291 (Tint_2328), as in step 2 of reaction sequence 2.
3. L-Aspartate 4-semialdehyde => L-Homoserine. Reaction R01773 (Tint_2112), as in step 3 of reaction sequence 7. Alternatively: Reaction R01775 (Tint_2112), as in step 3 of reaction sequence 7.
4. L-Homoserine => O-Succinyl-L-homoserine. Succinyl-CoA + L-Homoserine <=> CoA + O-Succinyl-L-homoserine (R01777, EC 2.3.1.46). Catalysed by homoserine O-acetyltransferase/O-succinyltransferase: Tint_0199.
5. O-Succinyl-L-homoserine => L-Cystathionine. Reaction R03260. No gene is listed for this step.
6. From the product of step 3: L-Homoserine => O-Phospho-L-homoserine. Reaction R01771 (Tint_1246), as in step 4 of reaction sequence 7.
7. O-Phospho-L-homoserine => L-Cystathionine. Reaction R13363. No gene is listed for this step.
8. L-Cystathionine => L-Homocysteine. L-Cystathionine + H2O <=> L-Homocysteine + Ammonia + Pyruvate (R01286, EC 4.4.1.13). Catalysed by cysteine-S-conjugate beta-lyase: Tint_1693.
9. L-Homocysteine => L-Methionine. 5-Methyltetrahydrofolate + L-Homocysteine <=> Tetrahydrofolate + L-Methionine (R00946, EC 2.1.1.13). Catalysed by 5-methyltetrahydrofolate--homocysteine methyltransferase: Tint_2807, Tint_3145. Alternatively: 5-Methyltetrahydropteroyltri-L-glutamate + L-Homocysteine <=> Tetrahydropteroyltri-L-glutamate + L-Methionine (R04405, EC 2.1.1.14). Catalysed by 5-methyltetrahydropteroyltriglutamate--homocysteine methyltransferase: Tint_2943.

[Reaction sequence 17 (genes listed for only part of it)]
1. Pyruvate => (R)-2-Methylmalate. Reaction R07399. No gene is listed for this step.
2. (R)-2-Methylmalate => 2-Methylmaleate. (R)-2-Methylmalate <=> 2-Methylmaleate + H2O (R03896, EC 4.2.1.35). Catalysed by 3-isopropylmalate/(R)-2-methylmalate dehydratase large subunit: Tint_2332; 3-isopropylmalate/(R)-2-methylmalate dehydratase small subunit: Tint_2330.
3. 2-Methylmaleate => D-erythro-3-Methylmalate. 2-Methylmaleate + H2O <=> D-erythro-3-Methylmalate (R03898, EC 4.2.1.35). Catalysed by 3-isopropylmalate/(R)-2-methylmalate dehydratase large subunit: Tint_2332; 3-isopropylmalate/(R)-2-methylmalate dehydratase small subunit: Tint_2330.
4. D-erythro-3-Methylmalate => 2-Oxobutanoate. 2-Oxobutanoate + CO2 + NADH + H+ <=> D-erythro-3-Methylmalate + NAD+ (R00994, EC 1.1.1.85). Catalysed by 3-isopropylmalate dehydrogenase: Tint_2329.

[Reaction sequence 18 (genes listed for only part of it)]
1. D-Ribulose 5-phosphate + Formaldehyde <=> D-arabino-Hex-3-ulose 6-phosphate. Reaction R05338. No gene is listed for this step.
2. D-arabino-Hex-3-ulose 6-phosphate <=> D-Fructose 6-phosphate. Reaction R05339. No gene is listed for this step.
3. D-Fructose 6-phosphate <=> D-Fructose 1,6-bisphosphate. ATP + D-Fructose 6-phosphate <=> ADP + D-Fructose 1,6-bisphosphate (R00756, EC 2.7.1.11). Catalysed by 6-phosphofructokinase 2: Tint_0878.
4. D-Fructose 1,6-bisphosphate <=> D-Glyceraldehyde 3-phosphate. D-Fructose 1,6-bisphosphate <=> Glycerone phosphate + D-Glyceraldehyde 3-phosphate (R01068, EC 4.1.2.13). Catalysed by fructose-bisphosphate aldolase, class II: Tint_0142; fructose-bisphosphate aldolase / 6-deoxy-5-ketofructose 1-phosphate synthase: Tint_0447.

[Further reactions]
  L-Threonine => 2-Oxobutanoate. L-Threonine <=> 2-Oxobutanoate + Ammonia (R00996, EC 4.3.1.19). Catalysed by threonine dehydratase: Tint_2844.
  L-Methionine => S-Adenosyl-L-methionine. Orthophosphate + Diphosphate + S-Adenosyl-L-methionine <=> ATP + L-Methionine + H2O (R00177, EC 2.5.1.6). Catalysed by S-adenosylmethionine synthetase: Tint_2226.
  S-Adenosyl-L-homocysteine => S-Ribosyl-L-homocysteine. S-Adenosyl-L-homocysteine + H2O <=> S-Ribosyl-L-homocysteine + Adenine (R00194, EC 3.2.2.9). Catalysed by adenosylhomocysteine nucleosidase: Tint_0585.
  L-Arginine => L-Ornithine + Urea. L-Arginine + H2O <=> L-Ornithine + Urea (R00551, EC 3.5.3.1). Catalysed by arginase: Tint_2180.
  Prephenate => L-Arogenate. Oxaloacetate + L-Arogenate <=> L-Aspartate + Prephenate (R01731, EC 2.6.1.57). Catalysed by aromatic-amino-acid transaminase: Tint_1849.
  L-Arogenate => L-Phenylalanine. L-Arogenate <=> L-Phenylalanine + H2O + CO2 (R00691, EC 4.2.1.51). Catalysed by chorismate mutase / prephenate dehydratase: Tint_1870.
  L-Serine => O-Acetyl-L-serine. L-Serine + Acetyl-CoA <=> O-Acetyl-L-serine + CoA (R00586, EC 2.3.1.30). Catalysed by serine O-acetyltransferase: Tint_0994, Tint_2149.
  D-Ribose 5-phosphate => 5-Phospho-alpha-D-ribose 1-diphosphate. ATP + D-Ribose 5-phosphate <=> AMP + 5-Phospho-alpha-D-ribose 1-diphosphate (R01049, EC 2.7.6.1). Catalysed by ribose-phosphate pyrophosphokinase: Tint_0347.
  3-Methyl-2-oxobutanoic acid => alpha-Isopropylmalate. alpha-Isopropylmalate + CoA <=> Acetyl-CoA + 3-Methyl-2-oxobutanoic acid + H2O (R01213, EC 2.3.3.13). Catalysed by 2-isopropylmalate synthase: Tint_1378.
  alpha-Isopropylmalate => (2R,3S)-3-Isopropylmalate. (2R,3S)-3-Isopropylmalate <=> alpha-Isopropylmalate (R10170, EC 4.2.1.33). Catalysed by 3-isopropylmalate/(R)-2-methylmalate dehydratase large subunit: Tint_2332; 3-isopropylmalate/(R)-2-methylmalate dehydratase small subunit: Tint_2330.
  (2R,3S)-3-Isopropylmalate => 4-Methyl-2-oxopentanoate. (2R,3S)-3-Isopropylmalate + NAD+ <=> 4-Methyl-2-oxopentanoate + CO2 + NADH + H+ (R10052, EC 1.1.1.85). Catalysed by 3-isopropylmalate dehydrogenase: Tint_2329.
  L-Aspartate => L-Asparagine. ATP + L-Aspartate + L-Glutamine + H2O <=> AMP + Diphosphate + L-Asparagine + L-Glutamate (R00578, EC 6.3.5.4). Catalysed by asparagine synthase (glutamine-hydrolysing): Tint_1667, Tint_2655, Tint_3027.
  L-Glutamate => L-Glutamine. ATP + L-Glutamate + Ammonia <=> ADP + Orthophosphate + L-Glutamine (R00253, EC 6.3.1.2). Catalysed by glutamine synthetase: Tint_0178.
  L-Glutamine => L-Glutamate. 2 L-Glutamate + NADP+ <=> L-Glutamine + 2-Oxoglutarate + NADPH + H+ (R00114, EC 1.4.1.13). Catalysed by glutamate synthase (NADPH) small chain: Tint_0696.
  L-Threonine <=> Glycine. L-Threonine <=> Glycine + Acetaldehyde (R00751, EC 4.1.2.48). Catalysed by threonine aldolase: Tint_2570.
  Glycine <=> L-Serine. 5,10-Methylenetetrahydrofolate + Glycine + H2O <=> Tetrahydrofolate + L-Serine (R00945, EC 2.1.2.1). Catalysed by glycine hydroxymethyltransferase: Tint_0723.
  L-Serine => Pyruvate. L-Serine <=> Pyruvate + Ammonia (R00220, EC 4.3.1.17, 4.3.1.19). Catalysed by L-serine dehydratase: Tint_2569; threonine dehydratase: Tint_2844.
  2-Oxoglutarate <=> L-Glutamate. L-Alanine + 2-Oxoglutarate <=> Pyruvate + L-Glutamate (R00258, EC 2.6.1.2). Catalysed by alanine-synthesizing transaminase: Tint_2113.
  (S)-1-Pyrroline-5-carboxylate => L-Proline. L-Proline + NAD+ <=> (S)-1-Pyrroline-5-carboxylate + NADH + H+ (R01248, EC 1.5.1.2). Catalysed by pyrroline-5-carboxylate reductase: Tint_0540.
  L-Phenylalanine => L-Tyrosine. Tetrahydrobiopterin + L-Phenylalanine + Oxygen <=> Dihydrobiopterin + L-Tyrosine + H2O (R01795, EC 1.14.16.1). Catalysed by phenylalanine-4-hydroxylase: Tint_1003.
  O-Acetyl-L-serine => S-Sulfo-L-cysteine. O-Acetyl-L-serine + Thiosulfate <=> S-Sulfo-L-cysteine + Acetate (R03132, EC 2.5.1.144). Catalysed by S-sulfo-L-cysteine synthase (O-acetyl-L-serine-dependent): Tint_1833.
  L-Histidinol => L-Histidine. L-Histidinol + 2 NAD+ + H2O <=> L-Histidine + 2 NADH + 2 H+ (R01158, EC 1.1.1.23). Catalysed by histidinol dehydrogenase: Tint_0862.
  L-Leucine <=> 4-Methyl-2-oxopentanoate. L-Leucine + 2-Oxoglutarate <=> 4-Methyl-2-oxopentanoate + L-Glutamate (R01090, EC 2.6.1.42). Catalysed by branched-chain amino acid aminotransferase: Tint_2765.

The pathway described above: Biosynthesis of amino acids - Thiomonas intermedia
KEGG pathway tin01230
Class: Pathway map

This map presents a modular architecture of the biosynthesis pathways of twenty amino acids, which may be viewed as consisting of the core part and its extensions. The core part is the KEGG module for conversion of three-carbon compounds from glyceraldehyde-3P to pyruvate, together with the pathways around serine and glycine. This KEGG module is the most conserved one in the KEGG MODULE database and is found in almost all the completely sequenced genomes. The extensions are the pathways containing the reaction modules RM001, RM033, RM032, and RM002 for biosynthesis of branched-chain amino acids (left) and basic amino acids (bottom), and the pathways for biosynthesis of histidine and aromatic amino acids (top right). It is interesting to note that the so-called essential amino acids that cannot be synthesized in human and other organisms generally appear in these extensions. Furthermore, the bottom extension of basic amino acids appears to be most divergent containing multiple pathways for lysine biosynthesis and multiple gene sets for arginine biosynthesis.

[Modules complete in this genome]
  Valine/isoleucine biosynthesis, pyruvate => valine / 2-oxobutanoate => isoleucine (M00019)
  Serine biosynthesis, glycerate-3P => serine (M00020)
  Shikimate pathway, phosphoenolpyruvate + erythrose-4P => chorismate (M00022)
  Tryptophan biosynthesis, chorismate => tryptophan (M00023)
  Phenylalanine biosynthesis, chorismate => phenylpyruvate => phenylalanine (M00024)
  Tyrosine biosynthesis, chorismate => HPP => tyrosine (M00025)
  Histidine biosynthesis, PRPP => histidine (M00026)
  Ornithine biosynthesis, glutamate => ornithine (M00028)
  Citrate cycle, first carbon oxidation, oxaloacetate => 2-oxoglutarate (M00010)
  Glycolysis, core module involving three-carbon compounds (M00002)
  PRPP biosynthesis, ribose-5P => PRPP (M00005)
  Pentose phosphate pathway, non-oxidative phase, fructose-6P => ribose-5P (M00007)
  Proline biosynthesis, glutamate => proline (M00015)
  Lysine biosynthesis, succinyl-DAP pathway, aspartate => lysine (M00016)
  Threonine biosynthesis, aspartate => homoserine => threonine (M00018)
  Isoleucine biosynthesis, threonine => 2-oxobutanoate => isoleucine (M00570)
  Leucine biosynthesis, 2-oxoisovalerate => 2-oxoisocaproate (M00432)
  Arginine biosynthesis, ornithine => arginine (M00844)
